Methane metabolism - Bifidobacterium adolescentis 22L
KEGG pathway badl00680
Organism: Bifidobacterium adolescentis 22L (Prokaryotes > Bacteria > Actinomycetota > Bifidobacterium)
Projected from a reference pathway through KEGG orthologs, so not all of it need apply to this organism.
Class: Metabolism > Energy metabolism

Methane is metabolized principally by methanotrophs and methanogens in the global carbon cycle. Methanotrophs consume methane as the only source of carbon, while methanogens produce methane as a metabolic byproduct. Methylotrophs, which are microorganisms that can obtain energy for growth by oxidizing one-carbon compounds, such as methanol and methane, are situated between methanotrophs and methanogens. Methanogens can obtain energy for growth by converting a limited number of substrates to methane under anaerobic conditions. Three types of methanogenic pathways are known: CO2 to methane, methanol to methane, and acetate to methane. Methanogens use 2-mercaptoethanesulfonate (CoM; coenzyme M) as the terminal methyl carrier in methanogenesis and have four enzymes for CoM biosynthesis. Coenzyme B-Coenzyme M heterodisulfide reductase (Hdr), requiring for the final reaction steps of methanogenic pathway, is divided into two types: cytoplasmic HdrABC in most methanogens and membrane-bound HdrED in Methanosarcina species. In methanotrophs and methyltrophs methane is oxidized to form formaldehyde, which is at the diverging point for further oxidation to CO2 for energy source and assimilation for biosynthesis. There are three pathways that convert formaldehyde to C2 or C3 compounds: serine pathway, ribulose monophosphate pathway, and xylulose monophosphate pathway. The first two pathways are found in prokaryotes and the third is found in yeast. As a special case of methylotrophs, various amines can be used as carbon sources in trimethylamine metabolism.

## Serine biosynthesis, glycerate-3P => serine (module M00020, complete in this genome)
Step 1: 3-Phospho-D-glycerate => 3-Phosphonooxypyruvate. 3-Phospho-D-glycerate + NAD+ <=> 3-Phosphonooxypyruvate + NADH + H+ (R01513, EC 1.1.1.95). Catalysed by D-3-phosphoglycerate dehydrogenase / 2-oxoglutarate reductase: BADO_1162.
Step 2: 3-Phosphonooxypyruvate => O-Phospho-L-serine. O-Phospho-L-serine + 2-Oxoglutarate <=> 3-Phosphonooxypyruvate + L-Glutamate (R04173, EC 2.6.1.52). Catalysed by phosphoserine aminotransferase: BADO_0389.
Step 3: O-Phospho-L-serine => L-Serine. O-Phospho-L-serine + H2O <=> L-Serine + Orthophosphate (R00582, EC 3.1.3.3). Catalysed by phosphoserine phosphatase: BADO_0558.

## Further reactions
- Glycine => L-Serine. 5,10-Methylenetetrahydrofolate + Glycine + H2O <=> Tetrahydrofolate + L-Serine (R00945, EC 2.1.2.1). Catalysed by glycine hydroxymethyltransferase: BADO_0950.
- 2-Phospho-D-glycerate <=> Phosphoenolpyruvate. 2-Phospho-D-glycerate <=> Phosphoenolpyruvate + H2O (R00658, EC 4.2.1.11). Catalysed by enolase 1/2/3: BADO_0689.
- Phosphoenolpyruvate => Oxaloacetate. Orthophosphate + Oxaloacetate <=> H2O + Phosphoenolpyruvate + CO2 (R00345, EC 4.1.1.31). Catalysed by phosphoenolpyruvate carboxylase: BADO_0014.
- Acetate <=> Acetyl phosphate. ATP + Acetate <=> ADP + Acetyl phosphate (R00315, EC 2.7.2.1). Catalysed by acetate kinase: BADO_0734.
- Acetyl phosphate <=> Acetyl-CoA. Acetyl-CoA + Orthophosphate <=> CoA + Acetyl phosphate (R00230, EC 2.3.1.8). Catalysed by phosphate acetyltransferase: BADO_0733.
- Glycerone phosphate <=> D-Fructose 1,6-bisphosphate. D-Fructose 1,6-bisphosphate <=> Glycerone phosphate + D-Glyceraldehyde 3-phosphate (R01068, EC 4.1.2.13). Catalysed by fructose-bisphosphate aldolase, class II: BADO_0053.
- L-Serine => 5,10-Methylenetetrahydromethanopterin. L-Serine + 5,6,7,8-Tetrahydromethanopterin <=> 5,10-Methylenetetrahydromethanopterin + Glycine + H2O (R09099, EC 2.1.2.1). Catalysed by glycine hydroxymethyltransferase: BADO_0950.
- 2-Phospho-D-glycerate <=> 3-Phospho-D-glycerate (R01518, EC 5.4.2.11). Catalysed by 2,3-bisphosphoglycerate-dependent phosphoglycerate mutase: BADO_0384, BADO_0922.
- Coenzyme F420 => Reduced coenzyme F420. Coenzyme F420 + Hydrogen <=> Reduced coenzyme F420 (R03025, EC 1.12.98.1). Catalysed by coenzyme F420 hydrogenase subunit beta: BADO_1646.

## Modules complete in this genome
- Serine biosynthesis, glycerate-3P => serine (M00020)
